cardiolipin biosynthesis I in an organism or community that the file does not name
Subsystem of GCA_000828055.2 (dienerlab/2026_strain_course), a genome-scale metabolic model of an organism or community that the file does not name. It holds 34 reactions and 6 genes.

- Glycerol-3-phosphate + CDP-diacylglycerol <=> CMP + Phosphatidylglycerophosphate in the cytosol. CDPdiacylglycerol:sn-glycerol-3-phosphate 3-phosphatidyltransferase (EC 2.7.8.5), encoded by CP010523_2_1771. KEGG R01801; MetaNetX MNXR107179.
- H2O + Phosphatidylglycerophosphate => Phosphate + H+ + Phosphatidylglycerol in the cytosol. Phosphatidylglycerophosphate phosphohydrolase (EC 3.1.3.27), encoded by CP010523_2_1230 or CP010523_2_3002 or CP010523_2_4011. KEGG R02029; MetaNetX MNXR107281.
- 2 Phosphatidylglycerol <=> Glycerol + Cardiolipin in the cytosol. cardiolipin synthase (EC 2.7.8.41), encoded by CP010523_2_2006 or CP010523_2_3561. MetaNetX MNXR111046.
- H2O + Phosphatidylglycerophosphate => Phosphate + H+ + Phospatidylglycerol (Ecoli) in the cytosol. Phosphatidylglycerol phosphate phosphatase (Ecoli) (EC 3.1.3.27), encoded by CP010523_2_1230 or CP010523_2_3002 or CP010523_2_4011.
- Glycerol-3-phosphate + CDP-1,2-didodecanoylglycerol => CMP + Phosphatidylglycerophosphate didodecanoyl in the cytosol. Phosphatidylglycerol synthase (n-C12:0) (EC 2.7.8.5), encoded by CP010523_2_1771.
- H2O + Phosphatidylglycerophosphate didodecanoyl => Phosphate + H+ + Phosphatidylglycerol didodecanoyl in the cytosol. phosphatidylglycerol phosphate phosphatase (n-C14:0) (EC 3.1.3.27), encoded by CP010523_2_1230 or CP010523_2_3002 or CP010523_2_4011.
- Glycerol-3-phosphate + CDP-1,2-ditetradecanoylglycerol => CMP + Phosphatidylglycerophosphate ditetradecanoyl in the cytosol. Phosphatidylglycerol synthase (n-C14:0) (EC 2.7.8.5), encoded by CP010523_2_1771.
- H2O + Phosphatidylglycerophosphate ditetradecanoyl => Phosphate + H+ + Phosphatidylglycerol ditetradecanoyl in the cytosol. phosphatidylglycerol phosphate phosphatase (n-C14:0) (EC 3.1.3.27), encoded by CP010523_2_1230 or CP010523_2_3002 or CP010523_2_4011.
- Glycerol-3-phosphate + CDP-1,2-ditetradec-7-enoylglycerol => CMP + Phosphatidylglycerophosphate ditetradec-7-enoyl in the cytosol. Phosphatidylglycerol synthase (n-C14:1) (EC 2.7.8.5), encoded by CP010523_2_1771.
- H2O + Phosphatidylglycerophosphate ditetradec-7-enoyl => Phosphate + H+ + Phosphatidylglycerol ditetradec-7-enoyl in the cytosol. phosphatidylglycerol phosphate phosphatase (n-C14:1) (EC 3.1.3.27), encoded by CP010523_2_1230 or CP010523_2_3002 or CP010523_2_4011.
- Glycerol-3-phosphate + CDP-1,2-dihexadecanoylglycerol => CMP + Phosphatidylglycerophosphate dihexadecanoyl in the cytosol. Phosphatidylglycerol synthase (n-C16:0) (EC 2.7.8.5), encoded by CP010523_2_1771.
- H2O + Phosphatidylglycerophosphate dihexadecanoyl => Phosphate + H+ + Phosphatidylglycerol dihexadecanoyl in the cytosol. phosphatidylglycerol phosphate phosphatase (n-C16:0) (EC 3.1.3.27), encoded by CP010523_2_1230 or CP010523_2_3002 or CP010523_2_4011.
- Glycerol-3-phosphate + CDP-1,2-dihexadec-9-enoylglycerol => CMP + Phosphatidylglycerophosphate dihexadec-9-enoyl in the cytosol. Phosphatidylglycerol synthase (n-C16:1) (EC 2.7.8.5), encoded by CP010523_2_1771.
- H2O + Phosphatidylglycerophosphate dihexadec-9-enoyl => Phosphate + H+ + Phosphatidylglycerol dihexadec-9-enoyl in the cytosol. phosphatidylglycerol phosphate phosphatase (n-C16:1) (EC 3.1.3.27), encoded by CP010523_2_1230 or CP010523_2_3002 or CP010523_2_4011.
- Glycerol-3-phosphate + CDP-1,2-dioctadecanoylglycerol => CMP + Phosphatidylglycerophosphate dioctadecanoyl in the cytosol. Phosphatidylglycerol synthase (n-C18:0) (EC 2.7.8.5), encoded by CP010523_2_1771.
- H2O + Phosphatidylglycerophosphate dioctadecanoyl => Phosphate + H+ + Phosphatidylglycerol dioctadecanoyl in the cytosol. phosphatidylglycerol phosphate phosphatase (n-C18:0) (EC 3.1.3.27), encoded by CP010523_2_1230 or CP010523_2_3002 or CP010523_2_4011.
- Glycerol-3-phosphate + CDP-1,2-dioctadec-11-enoylglycerol => CMP + Phosphatidylglycerophosphate dioctadec-11-enoyl in the cytosol. Phosphatidylglycerol synthase (n-C18:1) (EC 2.7.8.5), encoded by CP010523_2_1771.
- H2O + Phosphatidylglycerophosphate dioctadec-11-enoyl => Phosphate + H+ + Phosphatidylglycerol dioctadec-11-enoyl in the cytosol. phosphatidylglycerol phosphate phosphatase (n-C18:1) (EC 3.1.3.27), encoded by CP010523_2_1230 or CP010523_2_3002 or CP010523_2_4011.
- Glycerol-3-phosphate + CDP-1,2-diisoheptadecanoylglycerol <=> CMP + Diisoheptadecanoylphosphatidylglycerophosphate in the cytosol. isoheptadecanoyl-CDPdiacylglycerol:sn-glycerol-3-phosphate 3-phosphatidyltransferase (EC 2.7.8.5), encoded by CP010523_2_1771.
- H2O + Diisoheptadecanoylphosphatidylglycerophosphate => Phosphate + H+ + Diisoheptadecanoylphosphatidylglycerol in the cytosol. isoheptadecanoyl-Phosphatidylglycerophosphate phosphohydrolase (EC 3.1.3.27), encoded by CP010523_2_1230 or CP010523_2_3002 or CP010523_2_4011.
- Glycerol-3-phosphate + CDP-1,2-dianteisoheptadecanoylglycerol <=> CMP + Dianteisoheptadecanoylphosphatidylglycerophosphate in the cytosol. anteisoheptadecanoyl-CDPdiacylglycerol:sn-glycerol-3-phosphate 3-phosphatidyltransferase (EC 2.7.8.5), encoded by CP010523_2_1771.
- H2O + Dianteisoheptadecanoylphosphatidylglycerophosphate => Phosphate + H+ + Dianteisoheptadecanoylphosphatidylglycerol in the cytosol. anteisoheptadecanoyl-Phosphatidylglycerophosphate phosphohydrolase (EC 3.1.3.27), encoded by CP010523_2_1230 or CP010523_2_3002 or CP010523_2_4011.
- Glycerol-3-phosphate + CDP-1,2-diisotetradecanoylglycerol <=> CMP + Diisotetradecanoylphosphatidylglycerophosphate in the cytosol. isotetradecanoyl-CDPdiacylglycerol:sn-glycerol-3-phosphate 3-phosphatidyltransferase (EC 2.7.8.5), encoded by CP010523_2_1771.
- H2O + Diisotetradecanoylphosphatidylglycerophosphate => Phosphate + H+ + Diisotetradecanoylphosphatidylglycerol in the cytosol. isotetradecanoyl-Phosphatidylglycerophosphate phosphohydrolase (EC 3.1.3.27), encoded by CP010523_2_1230 or CP010523_2_3002 or CP010523_2_4011.
- Glycerol-3-phosphate + CDP-1,2-diisopentadecanoylglycerol <=> CMP + Diisopentadecanoylphosphatidylglycerophosphate in the cytosol. isopentadecanoyl-CDPdiacylglycerol:sn-glycerol-3-phosphate 3-phosphatidyltransferase (EC 2.7.8.5), encoded by CP010523_2_1771.
- H2O + Diisopentadecanoylphosphatidylglycerophosphate => Phosphate + H+ + Diisopentadecanoylphosphatidylglycerol in the cytosol. isopentadecanoyl-Phosphatidylglycerophosphate phosphohydrolase (EC 3.1.3.27), encoded by CP010523_2_1230 or CP010523_2_3002 or CP010523_2_4011.
- Glycerol-3-phosphate + CDP-1,2-dianteisopentadecanoylglycerol <=> CMP + Dianteisopentadecanoylphosphatidylglycerophosphate in the cytosol. anteisopentadecanoyl-CDPdiacylglycerol:sn-glycerol-3-phosphate 3-phosphatidyltransferase (EC 2.7.8.5), encoded by CP010523_2_1771.
- H2O + Dianteisopentadecanoylphosphatidylglycerophosphate => Phosphate + H+ + Dianteisopentadecanoylphosphatidylglycerol in the cytosol. anteisopentadecanoyl-Phosphatidylglycerophosphate phosphohydrolase (EC 3.1.3.27), encoded by CP010523_2_1230 or CP010523_2_3002 or CP010523_2_4011.
- Glycerol-3-phosphate + CDP-1,2-diisohexadecanoylglycerol <=> CMP + Diisohexadecanoylphosphatidylglycerophosphate in the cytosol. isohexadecanoyl-CDPdiacylglycerol:sn-glycerol-3-phosphate 3-phosphatidyltransferase (EC 2.7.8.5), encoded by CP010523_2_1771.
- H2O + Diisohexadecanoylphosphatidylglycerophosphate => Phosphate + H+ + Diisohexadecanoylphosphatidylglycerol in the cytosol. isohexadecanoyl-Phosphatidylglycerophosphate phosphohydrolase (EC 3.1.3.27), encoded by CP010523_2_1230 or CP010523_2_3002 or CP010523_2_4011.
- H2O + phosphatidylglycerolphosphate (1-oleoyl, 2-palmitoyl) => Phosphate + (2S)-2,3-dihydroxypropyl (2R)-2-(hexadecanoyloxy)-3-[(9Z)-octadec-9-enoyloxy]propyl phosphate in the cytosol. PGP phosphatase (EC 3.1.3.27), encoded by CP010523_2_1230 or CP010523_2_3002 or CP010523_2_4011.
- H2O + phosphatidylglycerolphosphate (1,2-di-stearoyl) => Phosphate + phosphatidylglycerol (dioctadecanoyl, n-C18:0) in the cytosol. phosphatidylglycerol phosphatase (EC 3.1.3.27), encoded by CP010523_2_1230 or CP010523_2_3002 or CP010523_2_4011.
- H2O + 1,2-dipalmitoyl-phosphatidylglycerol-phosphate => Phosphate + (2R)-2,3-bis(hexadecanoyloxy)propyl (2S)-2,3-dihydroxypropyl phosphate in the cytosol. phosphatidylglycerol phosphatase (EC 3.1.3.27), encoded by CP010523_2_1230 or CP010523_2_3002 or CP010523_2_4011.
- H2O + Phosphatidylglycerophosphate (dihexadec-9-enoyl, n-C16:1) => Phosphate + phosphatidylglycerol (dihexadec-9-enoyl, n-C16:1) in the cytosol. phosphatidylglycerol phosphatase (EC 3.1.3.27), encoded by CP010523_2_1230 or CP010523_2_3002 or CP010523_2_4011.

Genes: CP010523_2_1771, CP010523_2_1230, CP010523_2_3002, CP010523_2_4011, CP010523_2_2006, CP010523_2_3561